One subsystem of filtered-Reactions.tbl (DriesClose/Validation-PaRMMoSaHN), a genome-scale metabolic model of an organism or community that the file does not name: 23 reactions and 11 genes.

1. D-Fructose-1,6-bisphosphate 1-phosphohydrolase, EC 3.1.3.11
   H2O + D-fructose-1,6-bisphosphate => Phosphate + D-fructose-6-phosphate  (cytosol)
   Genes: HFBJIN_12860 or HFBJIN_23085

2. D-Fructose 6-phosphate:D-glyceraldehyde-3-phosphate glycolaldehyde transferase, EC 2.2.1.1
   D-fructose-6-phosphate + Glyceraldehyde3-phosphate <=> D-Xylulose5-phosphate + D-Erythrose4-phosphate  (cytosol)
   Genes: HFBJIN_12430 or HFBJIN_22695 or HFBJIN_23575

3. D-Xylulose-5-phosphate:formaldehyde glycolaldehydetransferase, EC 2.2.1.3
   Formaldehyde + D-Xylulose5-phosphate => Glycerone + Glyceraldehyde3-phosphate  (cytosol)
   Genes: HFBJIN_12430 or HFBJIN_22695 or HFBJIN_23575

4. D-glyceraldehyde-3-phosphate aldose-ketose-isomerase, EC 5.3.1.1
   Glyceraldehyde3-phosphate <=> Glycerone-phosphate  (cytosol)
   Genes: HFBJIN_03260

5. D-fructose-1,6-bisphosphate D-glyceraldehyde-3-phosphate-lyase (glycerone-phosphate-forming), EC 4.1.2.13, 4.1.2.7
   D-fructose-1,6-bisphosphate <=> Glycerone-phosphate + Glyceraldehyde3-phosphate  (cytosol)
   Genes: HFBJIN_09820

6. Sedoheptulose 1,7-bisphosphate D-glyceraldehyde-3-phosphate-lyase, EC 4.1.2.13, 4.1.2.7
   Sedoheptulose 1,7-bisphosphate <=> Glycerone-phosphate + D-Erythrose4-phosphate  (cytosol)
   Genes: HFBJIN_09820

7. D-Fructose 1-phosphate D-glyceraldehyde-3-phosphate-lyase, EC 4.1.2.13, 4.1.2.7
   D-fructose-1-phosphate <=> Glycerone-phosphate + D-Glyceraldehyde  (cytosol)
   Genes: HFBJIN_09820

8. beta-D-fructose-1,6-bisphosphate D-glyceraldehyde-3-phosphate-lyase (glycerone-phosphate-forming), EC 4.1.2.13, 4.1.2.7
   1,6-di-O-phosphonato-beta-D-fructofuranose <=> Glycerone-phosphate + Glyceraldehyde3-phosphate  (cytosol)
   Genes: HFBJIN_09820

9. D-Glyceraldehyde-3-phosphate:NAD+ oxidoreductase(phosphorylating), EC 1.2.1.12
   Phosphate + NAD + Glyceraldehyde3-phosphate <=> H+ + NADH + 1,3-Bisphospho-D-glycerate  (cytosol)
   Genes: HFBJIN_03250

10. ATP:3-phospho-D-glycerate 1-phosphotransferase, EC 2.7.2.3
   ATP + 3-Phosphoglycerate <=> ADP + 1,3-Bisphospho-D-glycerate  (cytosol)
   Genes: HFBJIN_03255

11. Sedoheptulose-7-phosphate:D-glyceraldehyde-3-phosphate glycolaldehyde transferase, EC 2.2.1.1
   Glyceraldehyde3-phosphate + Sedoheptulose7-phosphate <=> ribose-5-phosphate + D-Xylulose5-phosphate  (cytosol)
   Genes: HFBJIN_12430 or HFBJIN_22695 or HFBJIN_23575

12. sedoheptulose-7-phosphate:D-glyceraldehyde-3-phosphate glycolaldehydetransferase, EC 2.2.1.1
   ribose-5-phosphate + Aminofructose 6-phosphate <=> Sedoheptulose7-phosphate + Iminoerythrose 4-phosphate  (cytosol)
   Genes: HFBJIN_12430 or HFBJIN_22695 or HFBJIN_23575

13. D-Sedoheptulose-7-phosphate:thiamin diphosphate glycolaldehydetransferase, EC 2.2.1.1
   TPP + Sedoheptulose7-phosphate <=> ribose-5-phosphate + 2-(1,2-Dihydroxyethyl)-TPP  (cytosol)
   Genes: HFBJIN_12430 or HFBJIN_22695 or HFBJIN_23575

14. D-xylulose-5-phosphate:thiamin diphosphate glycolaldehydetransferase, EC 2.2.1.1
   TPP + D-Xylulose5-phosphate <=> Glyceraldehyde3-phosphate + 2-(1,2-Dihydroxyethyl)-TPP  (cytosol)
   Genes: HFBJIN_12430 or HFBJIN_22695 or HFBJIN_23575

15. Sedoheptulose-7-phosphate:D-glyceraldehyde-3-phosphate glycolaldehyde transferase, EC 2.2.1.1
   Glyceraldehyde3-phosphate + Sedoheptulose7-phosphate <=> D-Xylulose5-phosphate + alpha-D-Ribose 5-phosphate  (cytosol)
   Genes: HFBJIN_12430 or HFBJIN_22695 or HFBJIN_23575

16. D-Ribulose-5-phosphate 3-epimerase, EC 5.1.3.1
   D-Ribulose5-phosphate <=> D-Xylulose5-phosphate  (cytosol)
   Genes: HFBJIN_03000 or HFBJIN_06495

17. beta-D-Fructose 6-phosphate:D-glyceraldehyde-3-phosphate glycolaldehyde transferase, EC 2.2.1.1
   Glyceraldehyde3-phosphate + 6-O-phosphonato-beta-D-fructofuranose <=> D-Xylulose5-phosphate + D-Erythrose4-phosphate  (cytosol)
   Genes: HFBJIN_12430 or HFBJIN_22695 or HFBJIN_23575

18. sedoheptulose-7-phosphate:D-glyceraldehyde-3-phosphate glycolaldehydetransferase, EC 2.2.1.1
   Aminofructose 6-phosphate + alpha-D-Ribose 5-phosphate <=> Sedoheptulose7-phosphate + Iminoerythrose 4-phosphate  (cytosol)
   Genes: HFBJIN_12430 or HFBJIN_22695 or HFBJIN_23575

19. D-Sedoheptulose-7-phosphate:thiamin diphosphate glycolaldehydetransferase, EC 2.2.1.1
   TPP + Sedoheptulose7-phosphate <=> 2-(1,2-Dihydroxyethyl)-TPP + alpha-D-Ribose 5-phosphate  (cytosol)
   Genes: HFBJIN_12430 or HFBJIN_22695 or HFBJIN_23575

20. alpha,beta-Dihydroxyethyl-TPP:formaldehyde glycolaldehydetransferase, EC 2.2.1.3
   Formaldehyde + 2-(1,2-Dihydroxyethyl)-TPP => TPP + Glycerone  (cytosol)
   Genes: HFBJIN_12430 or HFBJIN_22695 or HFBJIN_23575

21. beta-D-Fructose 1,6-bisphosphate 1-phosphohydrolase, EC 3.1.3.11
   H2O + 1,6-di-O-phosphonato-beta-D-fructofuranose => Phosphate + 6-O-phosphonato-beta-D-fructofuranose  (cytosol)
   Genes: HFBJIN_12860 or HFBJIN_23085

22. Fructose-bisphosphatase, EC 3.1.3.11
   H2O + 1,6-di-O-phosphonato-beta-D-fructofuranose => Phosphate + D-fructose-6-phosphate  (cytosol)
   Genes: HFBJIN_12860 or HFBJIN_23085

23. Ribulose Phosphate 3 Epimerase, EC 5.1.3.1
   L-ribulose-5-phosphate <=> L-Xylulose 5-phosphate  (cytosol)
   Genes: HFBJIN_03000 or HFBJIN_06495

Subsystem: formaldehyde assimilation III (dihydroxyacetone cycle)